One subsystem of AGORA2 Helicobacter pylori NQ4044, a genome-scale metabolic model of Helicobacter pylori NQ4044, version 2.01: 3 reactions and 4 genes.
Reactions are grouped by the subsystem they have in other AGORA2 strains.

reaction | equation | compartment | EC | gene rule | PMID
Inositol-1, 4, 5-Trisphosphate 3-Kinase | ATP + 1D-myo-inositol 1,4,5-trisphosphate(6-) → ADP + H+ + 1D-myo-inositol 1,3,4,5-tetrakisphosphate(8-) | cytoplasm | - | AYS04_RS02170 or WP_000833982.1 | -
myo-Inositol-hexakisphosphate 6-phosphohydrolase | H2O + myo-inositol hexakisphosphate(12-) ⇌ myo-inositol 1,3,4,5,6-pentakisphosphate(10-) + phosphate | cytoplasm | - | AYS04_RS04230 | -
ATP:1-phosphatidyl-1D-myo-inositol-4-phosphate 5-phosphotransferase | ATP + 1-phosphatidyl-1D-myo-inositol 4-phosphate(3-) ⇌ ADP + H+ + phosphatidylinositol 4,5-bisphosphate | cytoplasm | - | WP_001164301.1 | -

Genes: AYS04_RS02170, WP_000833982.1, AYS04_RS04230, WP_001164301.1

Subsystem: Inositol phosphate metabolism